Terpenoid backbone biosynthesis in Gardnerella vaginalis JCP8481A
Subsystem of 1261069.4 (emmamglass/bacterialvaginosis_interactions), a genome-scale metabolic model of Gardnerella vaginalis JCP8481A. It holds 9 reactions and 7 genes.
The model file names no subsystems; reactions are grouped by the subsystem or pathway that their identifiers have in BiGG, VMH, KEGG or MetaCyc, so a group may be only a fragment of its pathway.
The model names genes by KEGG entries, such as gva:HMPREF0424_0313. These are probably homologs, not this organism's own genes.

- 5-diphosphomevalonate + ATP -> Isopentenyldiphosphate + ADP + Phosphate + CO2 in the cytosol. Atp:(R)-5-Diphosphomevalonate Carboxy-Lyase (Adding Atp; Isopentenyl-Diphosphate-Forming) (EC 4.1.1.33), encoded by gva:HMPREF0424_0313.
- trans,trans,cis-Geranylgeranyl diphosphate + 7 Isopentenyldiphosphate -> 7 PPi + 7 H+ + Bactoprenyl diphosphate in the cytosol. Di-Trans,Poly-Cis-Decaprenyl-Diphosphate:Isopentenyl-Diphosphate (EC 2.5.1.31), encoded by gva:HMPREF0424_0451.
- Geranyldiphosphate + Isopentenyldiphosphate -> Farnesyldiphosphate + PPi + H+ in the cytosol. (2E,6E)-farnesyl diphosphate synthase (EC 2.5.1.10), encoded by gva:HMPREF0424_0690.
- Isopentenyldiphosphate + Farnesyldiphosphate -> Geranylgeranyl diphosphate + PPi + H+ in the cytosol. Trans,Trans-Farnesyl-Diphosphate:Isopentenyl-Diphosphate Farnesyltranstransferase (EC 2.5.1.29), encoded by gva:HMPREF0424_0690.
- Isopentenyldiphosphate + DMAPP -> PPi + H+ + Geranyldiphosphate in the cytosol. (2E,6E)-farnesyl diphosphate synthetase (EC 2.5.1.1), encoded by gva:HMPREF0424_0690.
- Isopentenyldiphosphate <-> DMAPP in the cytosol. Isopentenylpyrophosphate Isomerase (EC 5.3.3.2), encoded by gva:HMPREF0424_0314 or piv:NCTC13079_01562.
- 1-Hydroxy-2-methyl-2-butenyl 4-diphosphate + NADH + H+ -> DMAPP + H2O + NAD in the cytosol. (E)-4-hydroxy-3-methylbut-2-en-1-yl diphosphate reductase (EC 1.17.1.2), encoded by thep:DYI95_005535.
- NADPH + H+ + 1-Hydroxy-2-methyl-2-butenyl 4-diphosphate -> H2O + NADP + Isopentenyldiphosphate in the cytosol. (E)-4-hydroxy-3-methylbut-2-en-1-yl diphosphate reductase (EC 1.17.1.2), encoded by thep:DYI95_005535.
- Mevalonic acid + 2 NAD + CoA <-> HMG-CoA + 2 NADH + 2 H+ in the cytosol. Hydroxymethylglutaryl-Coa Reductase (EC 1.1.1.88), encoded by gva:HMPREF0424_0360.